Exchange and demand reactions in Bacillus subtilis subsp. subtilis str. 168
Subsystem of ah2.chip9.200301_constrained (YahyaFarooqi/AntiGEM), a genome-scale metabolic model of Bacillus subtilis subsp. subtilis str. 168. It holds 16 reactions.

Boundary reactions, extracellular space, leaves the system: Acetate; CO2; Glycolate; H2O; Ammonium.
Boundary reactions, extracellular space, enters the system: Iron (Fe3+); D-Glucose; L-Glutamate; Calcium; Citrate; Sulfate; L-Tryptophan; Potassium; Magnesium; O2; Phosphate.